1111729.3 (emmamglass/ProbioticsAndWomensHealth): Steroid hormone biosynthesis
Organism: Corynebacterium sputi DSM 45148
4 reactions and 2 genes.
The model file names no subsystems; reactions are grouped by the subsystem or pathway that their identifiers have in BiGG, VMH, KEGG or MetaCyc, so a group may be only a fragment of its pathway.
The model names genes by KEGG entries, such as arz:AUT26_09460. These are probably homologs, not this organism's own genes.

reaction | equation | compartment | EC | gene rule | PMID
Cortol:NAD+ oxidoreductase | Cortol + NAD <-> Urocortisol + NADH + H+ | cytosol | 1.1.1.53 | arz:AUT26_09460 or cet:B8281_02615 | -
Cortolone:NAD+ oxidoreductase | Cortolone + NAD <-> Urocortisone + NADH + H+ | cytosol | 1.1.1.53 | arz:AUT26_09460 or cet:B8281_02615 | -
3Alpha,20Alpha,21-Trihydroxy-5Beta-Pregnane-11-One:Nad+ Oxidoreductase | 3alpha,20alpha,21-Trihydroxy-5beta-pregnane-11-one + NAD <-> 5beta-Pregnane-3alpha,21-diol-11,20-dione + NADH + H+ | cytosol | 1.1.1.53 | arz:AUT26_09460 or cet:B8281_02615 | -
Pregnanediol:NAD+ oxidoreductase | Diol + NAD <-> 3alpha-Hydroxy-5beta-pregnane-20-one + NADH + H+ | cytosol | 1.1.1.53 | arz:AUT26_09460 or cet:B8281_02615 | -

Genes: arz:AUT26_09460, cet:B8281_02615